GCA_000024945.1 (dienerlab/2026_strain_course): gamma-resorcylate degradation I
Organism: an organism or community that the file does not name
3 reactions and 1 gene.

- H+ + NADH + Maleylacetate → NAD + 3-Oxoadipate in the cytosol. 3-oxoadipate:NAD+ oxidoreductase (EC 1.3.1.32), encoded by CP001820_1_1384.
- H+ + NADPH + Maleylacetate → NADP + 3-Oxoadipate in the cytosol. 3-oxoadipate:NADP+ oxidoreductase (EC 1.3.1.32), encoded by CP001820_1_1384.
- H+ + NADH + 5-Methylmaleylacetate → NAD + 2-Methyl-3-oxoadipate in the cytosol. maleylacetate reductase (EC 1.3.1.32), encoded by CP001820_1_1384.